De Novo Triacylglycerol Biosynthesis TG(20:0/i-13:0/i-19:0) (SMP0105670, PW106711)

Organism: Rattus norvegicus
Category: Metabolite Pathway / Metabolic

Summary
A triglyceride (TG, triacylglycerol, TAG, or triacylglyceride) is an ester derived from glycerol and three fatty acids. Triglycerides are the main constituents of body fat in humans and other animals, as well as vegetable fat. They are also present in the blood to enable the bidirectional transference of adipose fat and blood glucose from the liver, and are a major component of human skin oils (Wikipedia). De novo biosynthesis of triglycerides is also known as the phosphatidic acid pathway, and it is mainly associated with the liver and adipose tissue. All membrane-localized enzymes are coloured dark green in the image. First, dihydroxyacetone phosphate (or glycerone phosphate) from glycolysis is used by the cytosolic enzyme glycerol-3-phosphate dehydrogenase [NAD(+)] to synthesize sn-glycerol 3-phosphate. Second, the mitochondrial outer membrane enzyme glycerol-3-phosphate acyltransferase esterifies an acyl-group to the sn-1 position of sn-glycerol 3-phosphate to form 1-acyl-sn-glycerol 3-phosphate (lysophosphatidic acid or LPA). The next three steps are localized to the endoplasmic reticulum membrane. The enzyme 1-acyl-sn-glycerol-3-phosphate acyltransferase converts LPA into phosphatidic acid (1,2-diacyl-sn-glycerol 3-phosphate) by esterifying an acyl-group to the sn-2 position of the glycerol backbone. Next, magnesium-dependent phosphatidate phosphatase catalyzes the conversion of phosphatidic acid into diacylglycerol. Last, the enzyme diacylglycerol O-acyltransferase synthesizes triacylglycerol from diacylglycerol and a fatty acyl-CoA.

Reactions
1. NADH + Dihydroxyacetone phosphate + Hydrogen Ion => NAD + Glycerol 3-phosphate; enzyme: Glycerol-3-phosphate dehydrogenase [NAD(+)], cytoplasmic (Gpd1l)
2. Eicosanoyl-CoA + Glycerol 3-phosphate => Coenzyme A + LPA(20:0/0:0); enzyme: Glycerol-3-phosphate acyltransferase 2, mitochondrial (Gpat2)
3. Transport: LPA(20:0/0:0) [Mitochondrial Outer Membrane] => LPA(20:0/0:0) [Endoplasmic Reticulum Membrane]
4. LPA(20:0/0:0) + Isotridecanoyl-CoA => Coenzyme A + PA(20:0/i-13:0); enzyme: 1-acylglycerol-3-phosphate O-acyltransferase 1
5. Water + PA(20:0/i-13:0) => DG(20:0/i-13:0/0:0) + Phosphate; enzyme: Lipin 2
6. DG(20:0/i-13:0/0:0) + Isononadecanoyl-CoA => Coenzyme A + TG(20:0/i-13:0/i-19:0); enzyme: Diacylglycerol O-acyltransferase (Dgat1)

Linked pathways
Glycolysis via Dihydroxyacetone phosphate

Proteins
Glycerol-3-phosphate dehydrogenase [NAD(+)] (Gpd1l, D3ZAP9); Glycerol-3-phosphate acyltransferase 2, mitochondrial (Gpat2, D3ZI76); 1-acylglycerol-3-phosphate O-acyltransferase 1; Lipin 2; Diacylglycerol O-acyltransferase 1 (Dgat1, Q9ERM3)

Metabolites
Coenzyme A; DG(20:0/i-13:0/0:0); Dihydroxyacetone phosphate; Eicosanoyl-CoA; Glycerol 3-phosphate; Hydrogen Ion; Isononadecanoyl-CoA; Isotridecanoyl-CoA; LPA(20:0/0:0); NAD; NADH; PA(20:0/i-13:0); Phosphate; TG(20:0/i-13:0/i-19:0); Water

References
PMID 15057822, PMID 22673903